Synthesis and degradation of ketone bodies in Providencia rettgeri 2 (metagenomic species pangenome msp_0082c)
Subsystem of Gut microbiome atlas model msp_0082c, a genome-scale metabolic model of Providencia rettgeri 2 (metagenomic species pangenome msp_0082c). It holds 3 reactions.
The model file names no subsystems; reactions are grouped by the subsystem or pathway that their identifiers have in BiGG, VMH, KEGG or MetaCyc, so a group may be only a fragment of its pathway.

- HMG-CoA <=> Acetyl-CoA + Acetoacetate in the cytosol. (S)-3-Hydroxy-3-methylglutaryl-CoA acetoacetate-lyase (EC 4.1.3.4), no gene assigned.
- Succinyl-CoA + Acetoacetate <=> Succinate + Acetoacetyl-CoA in the cytosol. Succinyl-CoA:3-oxo-acid CoA-transferase (EC 2.8.3.5), no gene assigned.
- NAD + (R)-3-Hydroxybutanoate <=> NADH + H+ + Acetoacetate in the cytosol. (R)-3-Hydroxybutanoate:NAD+ oxidoreductase (EC 1.1.1.30), no gene assigned.